One subsystem of Model Exported from COBRA Toolbox (medeirosfilho1/Integration-paeruginosa), a genome-scale metabolic model of Pseudomonas aeruginosa PAO1: 14 reactions and 10 genes.
The model file names no subsystems; reactions are grouped by the subsystem or pathway that their identifiers have in BiGG, VMH, KEGG or MetaCyc, so a group may be only a fragment of its pathway.

reaction | equation | compartment | EC | gene rule | PMID
Dihydrodipicolinate reductase (NADPH) | 2,3-Dihydrodipicolinate + H+ + NADPH => NADP+ + 2,3,4,5-Tetrahydrodipicolinate | cytoplasm | 1.3.1.26 | dapB [PA4759] | -
Tetrahydrodipicolinate succinylase | H2O + Succinyl-CoA + 2,3,4,5-Tetrahydrodipicolinate => CoA + N-Succinyl-2-L-amino-6-oxoheptanedioate | cytoplasm | 2.3.1.117 | dapD [PA3666] | -
Succinyldiaminopimelate transaminase | L-Glutamate + N-Succinyl-2-L-amino-6-oxoheptanedioate => 2-Oxoglutarate + N-Succinyl-LL-2,6-diaminoheptanedioate | cytoplasm | 2.6.1.17 | PA3659 | -
Succinyldiaminopimelate transaminase | 2-Oxoglutarate + N-Succinyl-LL-2,6-diaminoheptanedioate => L-Glutamate + N-Succinyl-2-L-amino-6-oxoheptanedioate | cytoplasm | 2.6.1.17 | PA3659 | -
Succinyl-diaminopimelate desuccinylase | H2O + N-Succinyl-LL-2,6-diaminoheptanedioate => 26dap__LL + Succinate | cytoplasm | 3.5.1.18 | dapE [PA1162] | -
Diaminopimelate epimerase | 26dap__LL => Meso-2,6-Diaminoheptanedioate | cytoplasm | 5.1.1.7 | dapF [PA5278] | -
Diaminopimelate decarboxylase | Meso-2,6-Diaminoheptanedioate + H+ => CO2 + L-Lysine | cytoplasm | 4.1.1.20 | lysA [PA5277] | -
Lysine decarboxylase | H+ + L-Lysine => 1,5-Diaminopentane + CO2 | cytoplasm | 4.1.1.18 | ldcA [PA1818] | -
Diaminopimelate epimerase | Meso-2,6-Diaminoheptanedioate => 26dap__LL | cytoplasm | 5.1.1.7 | dapF [PA5278] | -
Threonine synthase | H2O + O-Phospho-L-homoserine => Phosphate + L-Threonine | cytoplasm | 4.2.3.1 | thrC [PA3735] | -
Aspartate kinase | L-Aspartate + ATP C10H12N5O13P3 => 4-Phospho-L-aspartate + ADP C10H12N5O10P2 | cytoplasm | 2.7.2.4 | lysC [PA0904] | -
Aspartate kinase | 4-Phospho-L-aspartate + ADP C10H12N5O10P2 => L-Aspartate + ATP C10H12N5O13P3 | cytoplasm | 2.7.2.4 | lysC [PA0904] | -
Homoserine dehydrogenase (NADPH) | L-Homoserine + NADP+ => L-Aspartate 4-semialdehyde + H+ + NADPH | cytoplasm | 1.1.1.3 | hom [PA3736] | -
Homoserine dehydrogenase (NADPH) | L-Aspartate 4-semialdehyde + H+ + NADPH => L-Homoserine + NADP+ | cytoplasm | 1.1.1.3 | hom [PA3736] | -

Genes: lysC, lysA, dapF, dapB, hom, ldcA, dapE, PA3659, dapD, thrC

Subsystem: Threonine and Lysine Metabolism